Arginine and proline metabolism in an organism or community that the file does not name
Subsystem of 2014_5_22_model (marichards/methanococcus), a genome-scale metabolic model of an organism or community that the file does not name. It holds 11 reactions and 7 genes.
The model file names no subsystems; reactions are grouped by the subsystem or pathway that their identifiers have in BiGG, VMH, KEGG or MetaCyc, so a group may be only a fragment of its pathway.

1. N2-Acetyl-L-ornithine:2-oxoglutarate aminotransferase, EC 2.6.1.11
   2-Oxoglutarate + N-Acetylornithine ⇌ L-Glutamate + 2-Acetamido-5-oxopentanoate  (cytosol)
   Genes: mmp1101

2. Acetyl-CoA:L-glutamate N-acetyltransferase, EC 2.3.1.1
   Acetyl-CoA + L-Glutamate → H + CoA + N-Acetyl-L-glutamate  (cytosol)
   Genes: mmp0897

3. N2-Acetyl-L-ornithine:L-glutamate N-acetyltransferase, EC 2.3.1.35
   L-Glutamate + N-Acetylornithine ⇌ N-Acetyl-L-glutamate + Ornithine  (cytosol)
   Genes: mmp0897

4. ATP:N-acetyl-L-glutamate 5-phosphotransferase, EC 2.7.2.8
   H + ATP + N-Acetyl-L-glutamate ⇌ ADP + n-acetylglutamyl-phosphate  (cytosol)
   Genes: mmp0063

5. N-Acetyl-L-glutamate-5-semialdehyde:NADP+ 5-oxidoreductase, EC 1.2.1.38
   NADPH + n-acetylglutamyl-phosphate → NADP + Phosphate + 2-Acetamido-5-oxopentanoate  (cytosol)
   Genes: mmp0116

6. Carbamoyl-phosphate:L-ornithine carbamoyltransferase, EC 2.1.3.3
   Carbamoylphosphate + Ornithine → 2 H + Phosphate + Citrulline  (cytosol)
   Genes: mmp0553

7. N2-Acetyl-L-ornithine amidohydrolase, EC 3.5.1.14, 3.5.1.16
   H2O + N-Acetylornithine ⇌ Acetate + Ornithine  (cytosol)
   Genes: mmp1398

8. L-Ornithine carboxy-lyase, EC 4.1.1.17
   H + Ornithine → CO2 + Putrescine  (cytosol)

9. L-Ornithine ammonia-lyase(cyclizing), EC 4.3.1.12
   Ornithine → H + NH3 + L-Proline  (cytosol)

10. Agmatine amidinohydrolase, EC 3.5.3.11
   H2O + Agmatine → Putrescine + Urea  (cytosol)
   Genes: mmp1585

11. L-glutamate 5-semialdehyde dehydratase (spontaneous)
   L-Glutamate5-semialdehyde → H + H2O + 1-Pyrroline-5-carboxylate  (cytosol)

Genes: mmp1101, mmp0897, mmp0116, mmp0553, mmp1398, mmp0063, mmp1585